One subsystem of KBase model GCF_001420855.1, a genome-scale metabolic model of Bacillus thuringiensis: 7 reactions and 13 genes.
The model file names no subsystems; reactions are grouped by the subsystem or pathway that their identifiers have in BiGG, VMH, KEGG or MetaCyc, so a group may be only a fragment of its pathway.

- 2 Cytochrome c3+ + L-Lactate ⇌ Pyruvate + 2 H+ + 2 Cytochrome c2+ in the cytosol. (S)-Lactate:ferricytochrome-c 2-oxidoreductase (EC 1.1.2.3), encoded by AQ980_RS04420 and AQ980_RS05365 and AQ980_RS20205.
- Acetyl-CoA + Formate ⇌ CoA + Pyruvate in the cytosol. Acetyl-CoA:formate C-acetyltransferase (EC 2.3.1.54), encoded by AQ980_RS27675 or AQ980_RS27670.
- H2O + Acetyl-CoA + Glyoxalate → CoA + H+ + L-Malate in the cytosol. acetyl-CoA:glyoxylate C-acetyltransferase (thioester-hydrolysing, carboxymethyl-forming) (EC 2.3.3.9, 4.1.3.2), encoded by AQ980_RS24065.
- FAD + H+ + L-Malate ⇌ Oxaloacetate + FADH2 in the cytosol. (S)-Malate:(acceptor) oxidoreductase (EC 1.1.5.4), encoded by AQ980_RS15775.
- NAD + L-Malate → NADH + CO2 + Pyruvate in the cytosol. (S)-malate:NAD+ oxidoreductase (decarboxylating) (EC 1.1.1.38, 1.1.1.39), encoded by AQ980_RS20695.
- NADP + L-Malate → NADPH + CO2 + Pyruvate in the cytosol. (S)-Malate:NADP+ oxidoreductase(oxaloacetate-decarboxylating) (EC 1.1.1.40), encoded by AQ980_RS06760 and AQ980_RS27240.
- (R)-S-Lactoylglutathione ⇌ GSH + 2-Oxopropanal in the cytosol. (R)-S-Lactoylglutathione methylglyoxal-lyase (isomerizing) (EC 4.4.1.5), encoded by AQ980_RS25730 and AQ980_RS16750 and AQ980_RS03185.

Subsystem: Pyruvate metabolism